2702.343 (emmamglass/Gardnerella_Pangenome): Limonene and pinene degradation
Organism: Gardnerella vaginalis
4 reactions and 1 gene.
The model file names no subsystems; reactions are grouped by the subsystem or pathway that their identifiers have in BiGG, VMH, KEGG or MetaCyc, so a group may be only a fragment of its pathway.
The model names genes by KEGG entries, such as lmoi:VV02_08280. These are probably homologs, not this organism's own genes.

1. 4-isopropenyl-7-methyloxepan-2-one lactonohydrolase (rxn14136_c), EC 3.1.1.83
   (4S,7R)-4-Isopropenyl-7-methyl-2-oxo-oxepanone + H2O -> (3S)-6-Hydroxy-3-isopropenyl-heptanoate + H+  (cytosol)
   Genes: lmoi:VV02_08280

2. Monoterpene Epsilon-Lactone Hydrolase (rxn04259_c), EC 3.1.1.83
   (3S,6S)-6-Isopropenyl-3-methyl-2-oxo-oxepanone -> (5S)-6-Hydroxy-5-isopropenyl-2-methylhexanoate  (cytosol)
   Genes: lmoi:VV02_08280

3. Monoterpene Epsilon-Lactone Hydrolase (rxn04256_c), EC 3.1.1.83
   (4R,7R)-4-Isopropenyl-7-methyl-2-oxo-oxepanone -> (3R)-6-Hydroxy-3-isopropenyl-heptanoate  (cytosol)
   Genes: lmoi:VV02_08280

4. Isopropenylmethyloxepan-2-One Lactonohydrolase (rxn04257_c), EC 3.1.1.83
   (3S,6R)-6-Isopropenyl-3-methyl-2-oxo-oxepanone -> (5R)-6-Hydroxy-5-isopropenyl-2-methylhexanoate  (cytosol)
   Genes: lmoi:VV02_08280